One subsystem of 6C06 (sirno/niche_expansion_data), a genome-scale metabolic model of an organism or community that the file does not name: 46 reactions and 16 genes.
The model file names no subsystems; reactions are grouped by the subsystem or pathway that their identifiers have in BiGG, VMH, KEGG or MetaCyc, so a group may be only a fragment of its pathway.

1. 1,4-alpha-D-glucan transport via diffusion (extracellular to periplasm) irreversible, EC 2.4.1.161
   1,4-alpha-D-glucan [extracellular space] => 1,4-alpha-D-glucan [periplasm]
   Genes: SEED_fig_67572_6_peg_2177

2. 3-methylbutanoic acid transport via diffusion (extracellular to periplasm)
   3-Methylbutanoic acid [extracellular space] <=> 3-Methylbutanoic acid [periplasm]
   Genes: SEED_fig_67572_6_peg_1998 or SEED_fig_67572_6_peg_491

3. 4-hydroxybenzaldehyde transport via diffusion (extracellular to periplasm)
   4-Hydroxybenzaldehyde [extracellular space] <=> 4-Hydroxybenzaldehyde [periplasm]
   Genes: SEED_fig_67572_6_peg_1998 or SEED_fig_67572_6_peg_491

4. 4-Hydroxybenzoate transport (extracellular)
   4-Hydroxybenzoate [extracellular space] <=> 4-Hydroxybenzoate [periplasm]
   Genes: SEED_fig_67572_6_peg_1998 or SEED_fig_67572_6_peg_491

5. Adenosine transport via diffusion (extracellular to periplasm)
   Adenosine [extracellular space] <=> Adenosine [periplasm]
   Genes: SEED_fig_67572_6_peg_1960

6. Arsenate transporter (extracellular to periplasm)
   Arsenate [extracellular space] <=> Arsenate [periplasm]
   Genes: SEED_fig_67572_6_peg_1998 or SEED_fig_67572_6_peg_491

7. Butanol transport via diffusion (extracellular to periplasm)
   Butanol [extracellular space] <=> Butanol [periplasm]
   Genes: SEED_fig_67572_6_peg_1998 or SEED_fig_67572_6_peg_491

8. Catechol transport via diffusion  extracellular to periplasm
   Catechol [extracellular space] <=> Catechol [periplasm]

9. Chloramphenicol transport via TolC system
   Chloramphenicol [periplasm] + H+ [periplasm] => H+ [cytosol] + Chloramphenicol [extracellular space]
   Genes: (SEED_fig_67572_6_peg_1268 and SEED_fig_67572_6_peg_1269) or (SEED_fig_67572_6_peg_1268 and SEED_fig_67572_6_peg_2579) or (SEED_fig_67572_6_peg_1269 and SEED_fig_67572_6_peg_2579) or (SEED_fig_67572_6_peg_1268 and SEED_fig_67572_6_peg_1269 and SEED_fig_67572_6_peg_2579)

10. Cromate transport via diffusion (extracellular to periplasm)
   Chromate [extracellular space] <=> Chromate [periplasm]
   Genes: SEED_fig_67572_6_peg_1998 or SEED_fig_67572_6_peg_491

11. Deoxyadenosine transport via diffusion (extracellular to periplasm)
   Deoxyadenosine [extracellular space] <=> Deoxyadenosine [periplasm]
   Genes: SEED_fig_67572_6_peg_1960

12. Deoxycytidine transport via diffusion (extracellular to periplasm)
   Deoxycytidine [extracellular space] <=> Deoxycytidine [periplasm]
   Genes: SEED_fig_67572_6_peg_1960

13. Fatty acid (dodecanoate) transport via facilitated irreversible diffusion (extracellular to periplasm)
   Dodecanoate (n-C12:0) [extracellular space] => Dodecanoate (n-C12:0) [periplasm]
   Genes: SEED_fig_67572_6_peg_110

14. Doxorubicin transport via TolC system
   Doxorubicin [periplasm] + H+ [periplasm] => H+ [cytosol] + Doxorubicin [extracellular space]
   Genes: (SEED_fig_67572_6_peg_1268 and SEED_fig_67572_6_peg_1269) or (SEED_fig_67572_6_peg_1268 and SEED_fig_67572_6_peg_2579) or (SEED_fig_67572_6_peg_1269 and SEED_fig_67572_6_peg_2579) or (SEED_fig_67572_6_peg_1268 and SEED_fig_67572_6_peg_1269 and SEED_fig_67572_6_peg_2579)

15. Deoxyuridine transport via diffusion (extracellular to periplasm)
   Deoxyuridine [extracellular space] <=> Deoxyuridine [periplasm]
   Genes: SEED_fig_67572_6_peg_1960

16. Ferric-dicitrate transport via ton system (extracellular)
   Fe(III)dicitrate [extracellular space] + H+ [periplasm] => H+ [cytosol] + Fe(III)dicitrate [periplasm]
   Genes: SEED_fig_67572_6_peg_121 or (SEED_fig_67572_6_peg_121 and SEED_fig_67572_6_peg_122) or (SEED_fig_67572_6_peg_121 and SEED_fig_67572_6_peg_122 and SEED_fig_67572_6_peg_2745) or (SEED_fig_67572_6_peg_121 and SEED_fig_67572_6_peg_1875 and SEED_fig_67572_6_peg_2744 and SEED_fig_67572_6_peg_2745)

17. Fe-enterobactin transport via ton system (extracellular)
   Fe-enterobactin [extracellular space] + H+ [periplasm] => H+ [cytosol] + Fe-enterobactin [periplasm]
   Genes: SEED_fig_67572_6_peg_121 or (SEED_fig_67572_6_peg_121 and SEED_fig_67572_6_peg_122) or (SEED_fig_67572_6_peg_121 and SEED_fig_67572_6_peg_2745) or (SEED_fig_67572_6_peg_121 and SEED_fig_67572_6_peg_122 and SEED_fig_67572_6_peg_2745) or (SEED_fig_67572_6_peg_121 and SEED_fig_67572_6_peg_2744 and SEED_fig_67572_6_peg_2745)

18. Fusidic acid transport via TolC system
   Fusidic acid [periplasm] + H+ [periplasm] => H+ [cytosol] + Fusidic acid [extracellular space]
   Genes: (SEED_fig_67572_6_peg_1268 and SEED_fig_67572_6_peg_1269) or (SEED_fig_67572_6_peg_1268 and SEED_fig_67572_6_peg_2579) or (SEED_fig_67572_6_peg_1269 and SEED_fig_67572_6_peg_2579) or (SEED_fig_67572_6_peg_1268 and SEED_fig_67572_6_peg_1269 and SEED_fig_67572_6_peg_2579)

19. Guanine transport via diffusion (extracellular to periplasm)
   Guanine [extracellular space] <=> Guanine [periplasm]
   Genes: SEED_fig_67572_6_peg_1960 or SEED_fig_67572_6_peg_1998 or SEED_fig_67572_6_peg_491

20. Bicarbonate transport via diffusion (extracellular to periplasm)
   Bicarbonate [extracellular space] <=> Bicarbonate [periplasm]

21. Hexadecanoate transport via facilitated irreversible diffusion (extracellular to periplasm)
   Hexadecanoate (n-C16:0) [extracellular space] => Hexadecanoate (n-C16:0) [periplasm]
   Genes: SEED_fig_67572_6_peg_110

22. Hexadecenoate transport via facilitated irreversible diffusion (extracellular to periplasm)
   Hexadecenoate (n-C16:1) [extracellular space] => Hexadecenoate (n-C16:1) [periplasm]
   Genes: SEED_fig_67572_6_peg_110

23. 4-hydroxyphenylacetate transport via diffusion (extracellular to periplasm)
   4-Hydroxyphenylacetate [extracellular space] <=> 4-Hydroxyphenylacetate [periplasm]
   Genes: SEED_fig_67572_6_peg_1828 or SEED_fig_67572_6_peg_3121

24. Inosine transport via diffusion (extracellular to periplasm)
   Inosine [extracellular space] <=> Inosine [periplasm]
   Genes: SEED_fig_67572_6_peg_1960

25. Maltohexaose transport via diffusion (extracellular to periplasm) irreversible
   Maltohexaose [extracellular space] => Maltohexaose [periplasm]
   Genes: SEED_fig_67572_6_peg_2177

26. MaltopentaoseMaltotriose transport via diffusion (extracellular to periplasm) irreversible
   Maltopentaose [extracellular space] => Maltopentaose [periplasm]
   Genes: SEED_fig_67572_6_peg_2177

27. MaltoseMaltotriose transport via diffusion (extracellular to periplasm) irreversible
   Maltose [extracellular space] => Maltose [periplasm]
   Genes: SEED_fig_67572_6_peg_2177

28. Maltotriose transport via diffusion (extracellular to periplasm) irreversible
   Maltotriose [extracellular space] => Maltotriose [periplasm]
   Genes: SEED_fig_67572_6_peg_2177

29. MaltotetraoseMaltotriose transport via diffusion (extracellular to periplasm) irreversible
   Maltotetraose [extracellular space] => Maltotetraose [periplasm]
   Genes: SEED_fig_67572_6_peg_2177

30. Minocycline transport via TolC system
   H+ [periplasm] + Minocycline [periplasm] => H+ [cytosol] + Minocycline [extracellular space]
   Genes: (SEED_fig_67572_6_peg_1268 and SEED_fig_67572_6_peg_1269) or (SEED_fig_67572_6_peg_1268 and SEED_fig_67572_6_peg_2579) or (SEED_fig_67572_6_peg_1269 and SEED_fig_67572_6_peg_2579) or (SEED_fig_67572_6_peg_1268 and SEED_fig_67572_6_peg_1269 and SEED_fig_67572_6_peg_2579)

31. Nitrogen exchange, diffusion (extra-organism to periplasm)
   Nitrogen [extracellular space] <=> Nitrogen [periplasm]
   Genes: SEED_fig_67572_6_peg_1998 or SEED_fig_67572_6_peg_491

32. Octadecanoate transport via facilitated irreversible diffusion (extracellular to periplasm)
   Octadecanoate (n-C18:0) [extracellular space] => Octadecanoate (n-C18:0) [periplasm]
   Genes: SEED_fig_67572_6_peg_110

33. Octadecenoate (n-C18:1) transport via facilitated irreversible diffusion (extracellular to periplasm)
   Octadecenoate (n-C18:1) [extracellular space] => Octadecenoate (n-C18:1) [periplasm]
   Genes: SEED_fig_67572_6_peg_110

34. Oxalate:Formate antiporter (extracellular to periplasm)
   Oxalate [extracellular space] <=> Oxalate [periplasm]
   Genes: SEED_fig_67572_6_peg_1998 or SEED_fig_67572_6_peg_491

35. Protoheme transport irreversible out via diffusion (periplasm to extracellular)
   Protoheme [periplasm] => Protoheme [extracellular space]

36. P Xylt1
   P-methyltoluene [extracellular space] <=> P-methyltoluene [periplasm]

37. Salmochelin S4 Fe III transport via ton system extracellular
   H+ [periplasm] + Salmochelin-S4-Fe-III [extracellular space] => H+ [cytosol] + Salmochelin-S4-Fe-III [periplasm]
   Genes: SEED_fig_67572_6_peg_121 or (SEED_fig_67572_6_peg_121 and SEED_fig_67572_6_peg_122) or (SEED_fig_67572_6_peg_121 and SEED_fig_67572_6_peg_1970) or (SEED_fig_67572_6_peg_121 and SEED_fig_67572_6_peg_122 and SEED_fig_67572_6_peg_1970) or (SEED_fig_67572_6_peg_121 and SEED_fig_67572_6_peg_122 and SEED_fig_67572_6_peg_2745) or (SEED_fig_67572_6_peg_121 and SEED_fig_67572_6_peg_122 and SEED_fig_67572_6_peg_1970 and SEED_fig_67572_6_peg_2745)

38. Toluene  outer membrane porin transport
   Toluene [extracellular space] <=> Toluene [periplasm]
   Genes: SEED_fig_67572_6_peg_1998 or SEED_fig_67572_6_peg_491

39. Tetradecanoate transport via facilitated irreversible diffusion (extracellular to periplasm)
   Tetradecanoate (n-C14:0) [extracellular space] => Tetradecanoate (n-C14:0) [periplasm]
   Genes: SEED_fig_67572_6_peg_110

40. Tetradecenoate transport via facilitated irreversible diffusion (extracellular to periplasm)
   Tetradecenoate (n-C14:1) [extracellular space] => Tetradecenoate (n-C14:1) [periplasm]
   Genes: SEED_fig_67572_6_peg_110

41. Tetracycline transport via TolC system
   H+ [periplasm] + Tetracycline [periplasm] => H+ [cytosol] + Tetracycline [extracellular space]
   Genes: (SEED_fig_67572_6_peg_1268 and SEED_fig_67572_6_peg_1269) or (SEED_fig_67572_6_peg_1268 and SEED_fig_67572_6_peg_2579) or (SEED_fig_67572_6_peg_1269 and SEED_fig_67572_6_peg_2579) or (SEED_fig_67572_6_peg_1268 and SEED_fig_67572_6_peg_1269 and SEED_fig_67572_6_peg_2579)

42. Uridine transport via diffusion (extracellular to periplasm)
   Uridine [extracellular space] <=> Uridine [periplasm]
   Genes: SEED_fig_67572_6_peg_1960

43. Novobiocin transport via diffusion (extracellular to periplasm)
   Novobiocin [extracellular space] <=> Novobiocin [periplasm]
   Genes: none (spontaneous)

44. Novobiocin transport via TolC system
   H+ [periplasm] + Novobiocin [periplasm] => H+ [cytosol] + Novobiocin [extracellular space]
   Genes: (SEED_fig_67572_6_peg_1268 and SEED_fig_67572_6_peg_1269) or (SEED_fig_67572_6_peg_1268 and SEED_fig_67572_6_peg_2579) or (SEED_fig_67572_6_peg_1269 and SEED_fig_67572_6_peg_2579) or (SEED_fig_67572_6_peg_1268 and SEED_fig_67572_6_peg_1269 and SEED_fig_67572_6_peg_2579)

45. Rifampin transport via diffusion (extracellular to periplasm)
   Rifampin [extracellular space] <=> Rifampin [periplasm]
   Genes: none (spontaneous)

46. Rifampin transport via TolC system
   H+ [periplasm] + Rifampin [periplasm] => H+ [cytosol] + Rifampin [extracellular space]
   Genes: (SEED_fig_67572_6_peg_1268 and SEED_fig_67572_6_peg_1269) or (SEED_fig_67572_6_peg_1268 and SEED_fig_67572_6_peg_2579) or (SEED_fig_67572_6_peg_1269 and SEED_fig_67572_6_peg_2579) or (SEED_fig_67572_6_peg_1268 and SEED_fig_67572_6_peg_1269 and SEED_fig_67572_6_peg_2579)

Genes: SEED_fig_67572_6_peg_2177, SEED_fig_67572_6_peg_1998, SEED_fig_67572_6_peg_491, SEED_fig_67572_6_peg_1960, SEED_fig_67572_6_peg_1268, SEED_fig_67572_6_peg_1269, SEED_fig_67572_6_peg_2579, SEED_fig_67572_6_peg_110, SEED_fig_67572_6_peg_121, SEED_fig_67572_6_peg_122, SEED_fig_67572_6_peg_2745, SEED_fig_67572_6_peg_1875, SEED_fig_67572_6_peg_2744, SEED_fig_67572_6_peg_1828, SEED_fig_67572_6_peg_3121, SEED_fig_67572_6_peg_1970

Subsystem: Transport, Outer Membrane